One subsystem of Lactobacillus reuteri SD2112 (Tjmoutinho/Lactobacillus), a genome-scale metabolic model of Limosilactobacillus reuteri SD2112: 15 reactions and 12 genes.
The model file names no subsystems; reactions are grouped by the subsystem or pathway that their identifiers have in BiGG, VMH, KEGG or MetaCyc, so a group may be only a fragment of its pathway.

- UDP-glucose ⇌ UDP-galactose in the cytosol. UDPglucose 4-epimerase (EC 5.1.3.2), encoded by 491077_._3_._peg_._1007 or 491077_._3_._peg_._1631.
- UDP-galactose ⇌ UDP-D-galacto-1,4-furanose in the cytosol. UDP-D-galactopyranose furanomutase (EC 5.4.99.9), encoded by 491077_._3_._peg_._1969 or 491077_._3_._peg_._694.
- UTP + D-Galactose 1-phosphate ⇌ PPi + UDP-galactose in the cytosol. UTP:alpha-D-galactose-1-phosphate uridylyltransferase (EC 2.7.7.10), encoded by 491077_._3_._peg_._30.
- 6-Phospho-D-galactose ⇌ D-Tagatose 6-phosphate in the cytosol. D-Galactose 6-phosphate ketol-isomerase (EC 5.3.1.26), encoded by 491077_._3_._peg_._1744.
- UTP + D-Tagatose 6-phosphate ⇌ UDP + H+ + D-Tagatose 1,6-biphosphate in the cytosol. UTP:D-Tagatose 6-phosphate 1-phosphotransferase (EC 2.7.1.11), encoded by 491077_._3_._peg_._1357 or 491077_._3_._peg_._1497.
- CTP + D-Tagatose 6-phosphate ⇌ H+ + CDP + D-Tagatose 1,6-biphosphate in the cytosol. CTP:D-Tagatose 6-phosphate 1-phosphotransferase (EC 2.7.1.11), encoded by 491077_._3_._peg_._1357 or 491077_._3_._peg_._1497.
- ATP + D-Tagatose 6-phosphate ⇌ ADP + H+ + D-Tagatose 1,6-biphosphate in the cytosol. ATP:D-tagatose-6-phosphate 1-phosphotransferase (EC 2.7.1.11, 2.7.1.144, 2.7.1.56), encoded by (491077_._3_._peg_._1357 or 491077_._3_._peg_._1497) or 491077_._3_._peg_._29.
- ITP + D-Tagatose 6-phosphate ⇌ H+ + IDP + D-Tagatose 1,6-biphosphate in the cytosol. ITP:D-Tagatose 6-phosphate 1-phosphotransferase (EC 2.7.1.11), encoded by 491077_._3_._peg_._1357 or 491077_._3_._peg_._1497.
- H2O + Stachyose → Galactose + Melitose in the cytosol. a-galactosidase (stachyose) (EC 3.2.1.22), encoded by 491077_._3_._peg_._1817.
- H2O + Melibiose ⇌ D-Glucose + Galactose in the cytosol. melibiose galactohydrolase (EC 3.2.1.22), encoded by 491077_._3_._peg_._1817.
- ATP + Galactose ⇌ ADP + H+ + D-Galactose 1-phosphate in the cytosol. ATP:D-galactose 1-phosphotransferase (EC 2.7.1.6), encoded by 491077_._3_._peg_._29.
- H2O + Melitose → Sucrose + Galactose in the cytosol. Raffinose galactohydrolase (EC 3.2.1.22), encoded by 491077_._3_._peg_._1817.
- H2O + Sucrose → D-Glucose + D-Fructose in the cytosol. sucrose glucohydrolase (EC 3.2.1.10, 3.2.1.20, 3.2.1.48), encoded by 491077_._3_._peg_._337.
- 2-Dehydro-3-deoxy-D-galactonate 6-phosphate ⇌ Pyruvate + Glyceraldehyde3-phosphate in the cytosol. 2-dehydro-3-deoxy-D-galactonate-6-phosphate D-glyceraldehyde-3-phosphate-lyase (pyruvate-forming) (EC 4.1.2.21, 4.1.2.55), encoded by 491077_._3_._peg_._1365.
- H2O + Manninotriose → Galactose + Melibiose in the cytosol. rxn03838 (EC 3.2.1.22), encoded by 491077_._3_._peg_._1817.

Subsystem: Galactose metabolism